One subsystem of AGORA2 Enterococcus faecalis B4018, a genome-scale metabolic model of Enterococcus faecalis B4018, version 2.01: 3 reactions and 2 genes.

1. acetolactate decarboxylase, EC 4.1.1.5
   (S)-2-Acetolactate + H+ -> (R)-Acetoin + CO2  (cytosol)
   Genes: SQ7_RS08965

2. acetoin dehydrogenase complex, EC 2.3.1.190
   (R)-Acetoin + CoA + NAD+ <-> Acetaldehyde + Acetyl-CoA + H+ + NADH  (cytosol)

3. Butyrate kinase, reversible, EC 2.7.2.7
   ATP + Butyrate <-> ADP + Butanoyl phosphate  (cytosol)
   Genes: SQ7_RS11120

Genes: SQ7_RS08965, SQ7_RS11120

Subsystem: Butanoate metabolism